One subsystem of 2702.327 (emmamglass/Gardnerella_Pangenome), a genome-scale metabolic model of Gardnerella vaginalis: 20 reactions and 30 genes.
The model file names no subsystems; reactions are grouped by the subsystem or pathway that their identifiers have in BiGG, VMH, KEGG or MetaCyc, so a group may be only a fragment of its pathway.
Gene identifiers with a prefix, such as stur:STURON_00823, appear to be sequence matches in KEGG and can belong to other species.

1. Phosphoglucomutase, EC 5.4.2.2, 5.4.2.5
   Glucose-1-phosphate <-> D-glucose-6-phosphate  (cytosol)
   Genes: stur:STURON_00823 or gvh:HMPREF9231_1168

2. Glucose-6-Phosphate Isomerase, EC 5.1.3.15, 5.3.1.9
   D-glucose-6-phosphate <-> beta-D-Glucose 6-phosphate  (cytosol)
   Genes: vei:Veis_4222 or gvh:HMPREF9231_0314

3. Glucokinase, EC 2.7.1.1, 2.7.1.2
   ATP + beta-D-Glucose <-> ADP + H+ + beta-D-Glucose 6-phosphate  (cytosol)
   Genes: art:Arth_0580 or pmo:Pmob_0855 or gvh:HMPREF9231_0053 or gvg:HMPREF0421_20897 or tto:Thethe_01622

4. Glucose-6-Phosphate Isomerase, EC 5.3.1.9
   beta-D-Glucose 6-phosphate <-> D-fructose-6-phosphate  (cytosol)
   Genes: vei:Veis_4222 or gvh:HMPREF9231_0314

5. Alpha-D-Glucose-1-Phosphate Phosphohydrolase, EC 3.1.3.10
   H2O + Glucose-1-phosphate -> Phosphate + ALPHA-D-GLUCOSE  (cytosol)
   Genes: gvh:HMPREF9231_1023

6. Polyphosphate:D-glucose 6-phosphotransferase, EC 2.7.1.63
   ALPHA-D-GLUCOSE -> 6-O-phosphonato-alpha-D-glucopyranose  (cytosol)
   Genes: gvg:HMPREF0421_20797

7. ATP:alpha-D-glucose 6-phosphotransferase, EC 2.7.1.1, 2.7.1.2
   ATP + ALPHA-D-GLUCOSE <-> ADP + H+ + 6-O-phosphonato-alpha-D-glucopyranose  (cytosol)
   Genes: art:Arth_0580 or pmo:Pmob_0855 or gvh:HMPREF9231_0053 or gvg:HMPREF0421_20897 or tto:Thethe_01622

8. RXN-6182, EC 5.3.1.9
   6-O-phosphonato-alpha-D-glucopyranose <-> 6-O-phosphonato-beta-D-fructofuranose  (cytosol)
   Genes: vei:Veis_4222 or gvh:HMPREF9231_0314

9. (S)-Lactate:NAD+ oxidoreductase, EC 1.1.1.27
   L-Lactate + NAD <-> NADH + Pyruvate + H+  (cytosol)
   Genes: gvg:HMPREF0421_20527 or gvh:HMPREF9231_0845

10. pyruvate dehydrogenase E1 component alpha subunit, EC 1.2.4.1, 2.2.1.6, 4.1.1.1
   Pyruvate + TPP + H+ -> CO2 + 2-Hydroxyethyl-ThPP  (cytosol)
   Genes: gvg:HMPREF0421_20896

11. ATP:pyruvate 2-O-phosphotransferase, EC 2.7.1.40
   ADP + Phosphoenolpyruvate + H+ <-> ATP + Pyruvate  (cytosol)
   Genes: gvg:HMPREF0421_20976

12. Aldose 1-epimerase, EC 5.1.3.3
   D-Glucose <-> beta-D-Glucose  (cytosol)
   Genes: gvg:HMPREF0421_21170

13. Polyphosphate:D-glucose 6-phosphotransferase, EC 2.7.1.63
   beta-D-Glucose -> beta-D-Glucose 6-phosphate  (cytosol)
   Genes: gvg:HMPREF0421_20797

14. 3-PGK, EC 2.7.2.3
   3-Phosphoglycerate + ATP <-> ADP + 1,3-Bisphospho-D-glycerate  (cytosol)
   Genes: gvg:HMPREF0421_20767 or dsd:GD606_04755

15. 3-phosphoglyceraldehyde dehydrogenase, EC 1.2.1.12, 1.2.1.59
   NAD + Phosphate + Glyceraldehyde3-phosphate <-> 1,3-Bisphospho-D-glycerate + NADH + H+  (cytosol)
   Genes: gvg:HMPREF0421_21168

16. 2-Phospho-D-glycerate 2,3-phosphomutase, EC 5.4.2.1, 5.4.2.11, 5.4.2.12
   3-Phosphoglycerate <-> 2-Phospho-D-glycerate  (cytosol)
   Genes: bcho:BcFMB_06125 or bths:CNY62_11350 or mib:UY43_C0001G0586 or ccz:CCALI_02366 or gvg:HMPREF0421_20538

17. 14-3-2-protein, EC 4.2.1.11
   2-Phospho-D-glycerate <-> H2O + Phosphoenolpyruvate  (cytosol)
   Genes: gvg:HMPREF0421_20718

18. ALCOHOL-DEHYDROG-RXN, EC 1.1.1.1, 1.1.1.71
   Ethanol + NAD <-> NADH + H+ + Acetaldehyde  (cytosol)
   Genes: gvg:HMPREF0421_20841 or gvh:HMPREF9231_0240

19. 1,6-Diphosphofructose aldolase, EC 4.1.2.13
   1,6-di-O-phosphonato-beta-D-fructofuranose <-> Glycerone-phosphate + Glyceraldehyde3-phosphate  (cytosol)
   Genes: gvg:HMPREF0421_20056

20. Triosephosphate Isomerase, EC 5.3.1.1
   Glyceraldehyde3-phosphate <-> Glycerone-phosphate  (cytosol)
   Genes: gvg:HMPREF0421_20768 or tgy:X802_05030

Subsystem: Glycolysis / Gluconeogenesis